Cardiolipin Biosynthesis CL(22:5(4Z,7Z,10Z,13Z,16Z)/18:1(11Z)/22:5(7Z,10Z,13Z,16Z,19Z)/20:4(5Z,8Z,11Z,14Z)) (SMP0080101, PW081117)

Organism: Bos taurus
Category: Metabolic

Summary
Cardiolipin (CL) is an important component of the inner mitochondrial membrane where it constitutes about 20% of the total lipid composition. It is essential for the optimal function of numerous enzymes that are involved in mitochondrial energy metabolism. (Wikipedia) Cardiolipin biosynthesis occurs mainly in the mitochondria, but there also exists an alternative synthesis route for CDP-diacylglycerol that takes place in the endoplasmic reticulum. This second route may supplement this pathway. All membrane-localized enzymes are coloured dark green in the image. First, dihydroxyacetone phosphate (or glycerone phosphate) from glycolysis is used by the cytosolic enzyme glycerol-3-phosphate dehydrogenase [NAD(+)] to synthesize sn-glycerol 3-phosphate. Second, the mitochondrial outer membrane enzyme glycerol-3-phosphate acyltransferase esterifies an acyl-group to the sn-1 position of sn-glycerol 3-phosphate to form 1-acyl-sn-glycerol 3-phosphate (lysophosphatidic acid or LPA). Third, the enzyme 1-acyl-sn-glycerol-3-phosphate acyltransferase converts LPA into phosphatidic acid (PA or 1,2-diacyl-sn-glycerol 3-phosphate) by esterifying an acyl-group to the sn-2 position of the glycerol backbone. PA is then transferred to the inner mitochondrial membrane to continue cardiolipin synthesis. Fourth, magnesium-dependent phosphatidate cytidylyltransferase catalyzes the conversion of PA into CDP-diacylglycerol. Fifth, CDP-diacylglycerol--glycerol-3-phosphate 3-phosphatidyltransferase synthesizes phosphatidylglycerophosphate (PGP). Sixth, phosphatidylglycerophosphatase and protein-tyrosine phosphatase dephosphorylates PGP to form phosphatidylglycerol (PG). Last, cardiolipin synthase catalyzes the synthesis of cardiolipin by transferring a phosphatidyl group from a second CDP-diacylglycerol to PG. It requires a divalent metal cation cofactor.

Steps
1. NADH + Dihydroxyacetone phosphate + Hydrogen Ion => NAD + Glycerol 3-phosphate; enzyme: Glycerol-3-phosphate dehydrogenase [NAD(+)], cytoplasmic (GPD1)
2. Osbondoyl-CoA + Glycerol 3-phosphate => Coenzyme A + LPA(22:5(4Z,7Z,10Z,13Z,16Z)/0:0); enzyme: Dihydroxyacetone phosphate acyltransferase (GNPAT)
3. LPA(22:5(4Z,7Z,10Z,13Z,16Z)/0:0) + cis-Vaccenoyl-CoA => Coenzyme A + PA(22:5(4Z,7Z,10Z,13Z,16Z)/18:1(11Z)); enzyme: 1-acyl-sn-glycerol-3-phosphate acyltransferase delta (AGPAT4)
4. Transport: PA(22:5(4Z,7Z,10Z,13Z,16Z)/18:1(11Z)) [Mitochondrial Outer Membrane] => PA(22:5(4Z,7Z,10Z,13Z,16Z)/18:1(11Z)) [Mitochondrial Inner Membrane]
5. Cytidine triphosphate + PA(22:5(4Z,7Z,10Z,13Z,16Z)/18:1(11Z)) => CDP-DG(22:5(4Z,7Z,10Z,13Z,16Z)/18:1(11Z)) + Pyrophosphate; enzyme: Phosphatidate cytidylyltransferase 2 (CDS2); EC 2.7.7.41
6. CDP-DG(22:5(4Z,7Z,10Z,13Z,16Z)/18:1(11Z)) + Glycerol 3-phosphate => Cytidine monophosphate + PGP(22:5(4Z,7Z,10Z,13Z,16Z)/18:1(11Z)); enzyme: CDP-diacylglycerol--glycerol-3-phosphate 3-phosphatidyltransferase, mitochondrial (PGS1); EC 2.7.8.5
7. Water + PGP(22:5(4Z,7Z,10Z,13Z,16Z)/18:1(11Z)) => PG(22:5(4Z,7Z,10Z,13Z,16Z)/18:1(11Z)) + Phosphate; enzyme: Protein tyrosine phosphatase, mitochondrial 1 (PTPMT1)
8. CDP-DG(22:5(7Z,10Z,13Z,16Z,19Z)/20:4(5Z,8Z,11Z,14Z)) + PG(22:5(4Z,7Z,10Z,13Z,16Z)/18:1(11Z)) => Cytidine monophosphate + CL(22:5(4Z,7Z,10Z,13Z,16Z)/18:1(11Z)/22:5(7Z,10Z,13Z,16Z,19Z)/20:4(5Z,8Z,11Z,14Z)); enzyme: CRLS1 protein (CRLS1)

Linked pathways
Glycolysis via Dihydroxyacetone phosphate

Proteins
Glycerol-3-phosphate dehydrogenase [NAD(+)], cytoplasmic (GPD1, Q5EA88); Phosphatidate cytidylyltransferase 2 (CDS2, A0JNC1); Dihydroxyacetone phosphate acyltransferase (GNPAT, A4IF87); CDP-diacylglycerol--glycerol-3-phosphate 3-phosphatidyltransferase, mitochondrial (PGS1, Q2KJ28); CRLS1 protein (CRLS1, A5PJS7); Protein tyrosine phosphatase, mitochondrial 1 (PTPMT1, Q2NKZ7); 1-acyl-sn-glycerol-3-phosphate acyltransferase delta (AGPAT4, Q5E9R2)

Metabolites
CDP-DG(22:5(4Z,7Z,10Z,13Z,16Z)/18:1(11Z)); CDP-DG(22:5(7Z,10Z,13Z,16Z,19Z)/20:4(5Z,8Z,11Z,14Z)); CL(22:5(4Z,7Z,10Z,13Z,16Z)/18:1(11Z)/22:5(7Z,10Z,13Z,16Z,19Z)/20:4(5Z,8Z,11Z,14Z)); Coenzyme A; Cytidine monophosphate; Cytidine triphosphate; Dihydroxyacetone phosphate; Glycerol 3-phosphate; Hydrogen Ion; LPA(22:5(4Z,7Z,10Z,13Z,16Z)/0:0); NAD; NADH; Osbondoyl-CoA; PA(22:5(4Z,7Z,10Z,13Z,16Z)/18:1(11Z)); PG(22:5(4Z,7Z,10Z,13Z,16Z)/18:1(11Z)); PGP(22:5(4Z,7Z,10Z,13Z,16Z)/18:1(11Z)); Phosphate; Pyrophosphate; Water; cis-Vaccenoyl-CoA